One subsystem of KBase model GCF_000063585.1, a genome-scale metabolic model of Clostridium botulinum A str. ATCC 3502: 4 reactions and 4 genes.
The model file names no subsystems; reactions are grouped by the subsystem or pathway that their identifiers have in BiGG, VMH, KEGG or MetaCyc, so a group may be only a fragment of its pathway.

1. (R,R)-Butane-2,3-diol:NAD+ oxidoreductase, EC 1.1.1.4
   NAD + BDOH <-> NADH + H+ + ACTN  (cytosol)
   Genes: CBO_RS10840

2. rxn02527, EC 1.1.1.-
   NADH + H+ + Butanal <-> NAD + n-Butanol  (cytosol)
   Genes: CBO_RS07015

3. Acetoacetate:CoA ligase (AMP-forming), EC 6.2.1.16
   ATP + CoA + Acetoacetate -> PPi + AMP + H+ + Acetoacetyl-CoA  (cytosol)
   Genes: CBO_RS12660

4. ATP:butanoate 1-phosphotransferase, EC 2.7.2.7
   ATP + Butyrate <-> ADP + Butanoylphosphate  (cytosol)
   Genes: buk and buk

Subsystem: Butanoate metabolism